NAD Metabolism in an organism or community that the file does not name
Subsystem of iEcun (maureencarey/paradigm), a genome-scale metabolic model of an organism or community that the file does not name. It holds 3 reactions and 1 gene.
The model file names no subsystems; reactions are grouped by the subsystem or pathway that their identifiers have in BiGG, VMH, KEGG or MetaCyc, so a group may be only a fragment of its pathway.

reaction | equation | compartment | EC | gene rule | PMID
Nucleotide phosphatase | H+ + Nicotinate + Alpha-D-Ribose 1-phosphate → Nicotinate D-ribonucleoside + Phosphate | cytoplasm | 2.4.2.1 | - | -
Nicotinate D-ribonucleotide synthase (ATP) | ATP + Nicotinate D-ribonucleoside → ADP + H+ + Nicotinate D-ribonucleotide | cytoplasm | 2.7.1.173 | - | -
5'-nucleotidase | H2O + Nicotinate D-ribonucleotide → Nicotinate D-ribonucleoside + Phosphate | cytoplasm | 3.1.3.5, 3.1.3.- | ECU04_0980 | -